225992.5 (emmamglass/ProbioticsAndWomensHealth): Fatty acid elongation
Organism: Comamonas kerstersii
20 reactions and 18 genes.
The model file names no subsystems; reactions are grouped by the subsystem or pathway that their identifiers have in BiGG, VMH, KEGG or MetaCyc, so a group may be only a fragment of its pathway.
Gene identifiers with a prefix, such as frm:BBG19_0341, appear to be sequence matches in KEGG and can belong to other species.

1. 3-Hydroxyacyl-Coa Dehydrogenase (C16:0), EC 1.1.1.211, 1.1.1.35
   3-Oxopalmitoyl-CoA + NADH + H+ ⇌ NAD + (S)-3-Hydroxyhexadecanoyl-CoA  (cytosol)
   Genes: frm:BBG19_0341 or cke:B5M06_03220 or cke:B5M06_03090 or cke:B5M06_11465 or cbw:RR42_s3042

2. Enoyl-Coa Hydratase (C16:0), EC 4.2.1.17, 4.2.1.74
   (S)-3-Hydroxyhexadecanoyl-CoA ⇌ (2E)-Hexadecenoyl-CoA + H2O  (cytosol)
   Genes: cke:B5M06_14100 or atu:Atu3505 or cke:B5M06_08615 or dex:HWD60_13890 or ack:C380_15600

3. 3-Hydroxyacyl-Coa Dehydrogenase (C10:0), EC 1.1.1.211, 1.1.1.35
   3-Oxodecanoyl-CoA + NADH + H+ ⇌ NAD + (S)-Hydroxydecanoyl-CoA  (cytosol)
   Genes: frm:BBG19_0341 or cke:B5M06_03220 or cke:B5M06_03090 or cke:B5M06_11465 or cbw:RR42_s3042

4. Enoyl-Coa Hydratase (C10:0), EC 4.2.1.17, 4.2.1.74
   (S)-Hydroxydecanoyl-CoA ⇌ (2E)-Decenoyl-CoA + H2O  (cytosol)
   Genes: cke:B5M06_14100 or atu:Atu3505 or cke:B5M06_08615 or dex:HWD60_13890 or ack:C380_15600

5. 3-Hydroxyacyl-Coa Dehydrogenase (C12:0), EC 1.1.1.211, 1.1.1.35
   3-Oxododecanoyl-CoA + NADH + H+ ⇌ NAD + (S)-3-Hydroxydodecanoyl-CoA  (cytosol)
   Genes: frm:BBG19_0341 or cke:B5M06_03220 or cke:B5M06_03090 or cke:B5M06_11465 or cbw:RR42_s3042

6. Enoyl-Coa Hydratase (C12:0), EC 4.2.1.17, 4.2.1.74
   (S)-3-Hydroxydodecanoyl-CoA ⇌ (2E)-Dodecenoyl-CoA + H2O  (cytosol)
   Genes: cke:B5M06_14100 or atu:Atu3505 or cke:B5M06_08615 or dex:HWD60_13890 or ack:C380_15600

7. 3-Hydroxyacyl-Coa Dehydrogenase (C14:0), EC 1.1.1.211, 1.1.1.35
   3-Oxotetradecanoyl-CoA + NADH + H+ ⇌ NAD + (S)-3-Hydroxytetradecanoyl-CoA  (cytosol)
   Genes: frm:BBG19_0341 or cke:B5M06_03220 or cke:B5M06_03090 or cke:B5M06_11465 or cbw:RR42_s3042

8. Enoyl-Coa Hydratase (C14:0), EC 4.2.1.17, 4.2.1.74
   (S)-3-Hydroxytetradecanoyl-CoA ⇌ (2E)-Tetradecenoyl-CoA + H2O  (cytosol)
   Genes: cke:B5M06_14100 or atu:Atu3505 or cke:B5M06_08615 or dex:HWD60_13890 or ack:C380_15600

9. (3R)-3-Hydroxyacyl-CoA:NADP+ oxidoreductase, EC 1.1.1.330, 1.1.1.36
   (R)-3-Hydroxyacyl-CoA + NADP ⇌ 3-Oxoacyl-CoA + NADPH + H+  (cytosol)
   Genes: cke:B5M06_14370

10. 3-ketoacyl-CoA thiolase, EC 2.3.1.16
   CoA + 3-Oxododecanoyl-CoA ⇌ Acetyl-CoA + Decanoyl-CoA  (cytosol)
   Genes: cke:B5M06_03210 or cke:B5M06_07745

11. Acetyl-Coa C-Acyltransferase, Putative / 3-Ketoacyl-Coa Thiolase, Putative, EC 2.3.1.16, 2.3.1.9
   Butyryl-CoA + Acetyl-CoA ⇌ 3-Oxohexanoyl-CoA + CoA  (cytosol)
   Genes: cke:B5M06_11470 or cke:B5M06_07635 or cke:B5M06_05600 or cke:B5M06_03210 or cke:B5M06_03085 or cke:B5M06_14375 or cke:B5M06_07745

12. 3-Hydroxyacyl-Coa Dehydrogenase (C6:0), EC 1.1.1.211, 1.1.1.35
   NADH + H+ + 3-Oxohexanoyl-CoA ⇌ NAD + (S)-Hydroxyhexanoyl-CoA  (cytosol)
   Genes: frm:BBG19_0341 or cke:B5M06_03220 or cke:B5M06_03090 or cke:B5M06_11465 or cbw:RR42_s3042

13. Enoyl-Coa Hydratase (C6:0), EC 4.2.1.-, 4.2.1.17, 4.2.1.74
   (S)-Hydroxyhexanoyl-CoA ⇌ (2E)-Hexenoyl-CoA + H2O  (cytosol)
   Genes: cke:B5M06_14100 or atu:Atu3505 or cke:B5M06_08615 or dex:HWD60_13890 or ack:C380_15600

14. 3-ketoacyl-CoA thiolase, EC 2.3.1.155, 2.3.1.16
   CoA + 3-Oxopalmitoyl-CoA ⇌ Acetyl-CoA + Myristoyl-CoA  (cytosol)
   Genes: cke:B5M06_03210 or cke:B5M06_07745

15. Acetyl-Coa C-Acyltransferase, Putative / 3-Ketoacyl-Coa Thiolase, Putative, EC 2.3.1.16
   Acetyl-CoA + Hexanoyl-CoA ⇌ CoA + 3-Oxooctanoyl-CoA  (cytosol)
   Genes: cke:B5M06_03210 or cke:B5M06_07745

16. 3-Hydroxyacyl-Coa Dehydrogenase (C8:0), EC 1.1.1.211, 1.1.1.35
   3-Oxooctanoyl-CoA + NADH + H+ ⇌ NAD + (S)-Hydroxyoctanoyl-CoA  (cytosol)
   Genes: frm:BBG19_0341 or cke:B5M06_03220 or cke:B5M06_03090 or cke:B5M06_11465 or cbw:RR42_s3042

17. Enoyl-Coa Hydratase (C8:0), EC 4.2.1.17, 4.2.1.74
   (S)-Hydroxyoctanoyl-CoA ⇌ (2E)-Octenoyl-CoA + H2O  (cytosol)
   Genes: cke:B5M06_14100 or atu:Atu3505 or cke:B5M06_08615 or dex:HWD60_13890 or ack:C380_15600

18. 3-ketoacyl-CoA thiolase, EC 2.3.1.16
   CoA + 3-Oxotetradecanoyl-CoA ⇌ Acetyl-CoA + Lauroyl-CoA  (cytosol)
   Genes: cke:B5M06_03210 or cke:B5M06_07745

19. 3-ketoacyl-CoA thiolase, EC 2.3.1.16
   CoA + 3-Oxodecanoyl-CoA ⇌ Acetyl-CoA + Octanoyl-CoA  (cytosol)
   Genes: cke:B5M06_03210 or cke:B5M06_07745

20. (3S)-3-Hydroxyacyl-CoA hydro-lyase, EC 4.2.1.-, 4.2.1.134, 4.2.1.17
   (S)-3-Hydroxyacyl-CoA ⇌ H2O + trans-2-Enoyl-CoA  (cytosol)
   Genes: dex:HWD60_13890